Fatty acid biosynthesis - Chlamydia trachomatis RC-F/69
KEGG pathway ctcf00061
Organism: Chlamydia trachomatis RC-F/69 (Prokaryotes > Bacteria > Chlamydiota > Chlamydia)
Derived from the reference map by orthology, which does not show that the pathway is active here.
Class: Metabolism > Lipid metabolism

Fatty acid biosynthesis, elongation (module M00083, complete in this genome)
1. Acetyl-[acyl-carrier protein] + Malonyl-[acyl-carrier protein] => Acetoacetyl-[acp]. Acetyl-[acyl-carrier protein] + Malonyl-[acyl-carrier protein] <=> Acetoacetyl-[acp] + CO2 + Acyl-carrier protein (R04355, EC 2.3.1.179). Catalysed by 3-oxoacyl-[acyl-carrier-protein] synthase II: CTRC69_04110.
2. Acetoacetyl-[acp] <=> (3R)-3-Hydroxybutanoyl-[acyl-carrier protein]. (3R)-3-Hydroxybutanoyl-[acyl-carrier protein] + NADP+ <=> Acetoacetyl-[acp] + NADPH + H+ (R04533, EC 1.1.1.100). Catalysed by 3-oxoacyl-[acyl-carrier protein] reductase: fabG (CTRC69_01240).
3. (3R)-3-Hydroxybutanoyl-[acyl-carrier protein] <=> But-2-enoyl-[acyl-carrier protein]. (3R)-3-Hydroxybutanoyl-[acyl-carrier protein] <=> But-2-enoyl-[acyl-carrier protein] + H2O (R04428, EC 4.2.1.59). Catalysed by 3-hydroxyacyl-[acyl-carrier-protein] dehydratase: fabZ (CTRC69_02830).
4. But-2-enoyl-[acyl-carrier protein] <=> Butyryl-[acp]. Butyryl-[acp] + NAD+ <=> But-2-enoyl-[acyl-carrier protein] + NADH + H+ (R04429, EC 1.3.1.9). Catalysed by enoyl-[acyl-carrier protein] reductase I: CTRC69_00540. Alternatively: Butyryl-[acp] + NADP+ <=> But-2-enoyl-[acyl-carrier protein] + NADPH + H+ (R04430, EC 1.3.1.10). Catalysed by enoyl-[acyl-carrier protein] reductase I: CTRC69_00540.
5. Butyryl-[acp] + Malonyl-[acyl-carrier protein] => 3-Oxohexanoyl-[acp]. Butyryl-[acp] + Malonyl-[acyl-carrier protein] <=> 3-Oxohexanoyl-[acp] + CO2 + Acyl-carrier protein (R04952, EC 2.3.1.179). Catalysed by 3-oxoacyl-[acyl-carrier-protein] synthase II: CTRC69_04110.
6. 3-Oxohexanoyl-[acp] <=> (3R)-3-Hydroxyhexanoyl-[acyl-carrier protein]. (3R)-3-Hydroxyhexanoyl-[acyl-carrier protein] + NADP+ <=> 3-Oxohexanoyl-[acp] + NADPH + H+ (R04953, EC 1.1.1.100). Catalysed by 3-oxoacyl-[acyl-carrier protein] reductase: fabG.
7. (3R)-3-Hydroxyhexanoyl-[acyl-carrier protein] <=> trans-Hex-2-enoyl-[acp]. (3R)-3-Hydroxyhexanoyl-[acyl-carrier protein] <=> trans-Hex-2-enoyl-[acp] + H2O (R04954, EC 4.2.1.59). Catalysed by 3-hydroxyacyl-[acyl-carrier-protein] dehydratase: fabZ.
8. trans-Hex-2-enoyl-[acp] <=> Hexanoyl-[acp]. Hexanoyl-[acp] + NAD+ <=> trans-Hex-2-enoyl-[acp] + NADH + H+ (R04955, EC 1.3.1.9). Catalysed by enoyl-[acyl-carrier protein] reductase I: CTRC69_00540. Alternatively: Hexanoyl-[acp] + NADP+ <=> trans-Hex-2-enoyl-[acp] + NADPH + H+ (R04956, EC 1.3.1.10). Catalysed by enoyl-[acyl-carrier protein] reductase I: CTRC69_00540.
9. Hexanoyl-[acp] + Malonyl-[acyl-carrier protein] => 3-Oxooctanoyl-[acp]. Hexanoyl-[acp] + Malonyl-[acyl-carrier protein] <=> 3-Oxooctanoyl-[acp] + CO2 + Acyl-carrier protein (R04957, EC 2.3.1.179). Catalysed by 3-oxoacyl-[acyl-carrier-protein] synthase II: CTRC69_04110.
10. 3-Oxooctanoyl-[acp] <=> (3R)-3-Hydroxyoctanoyl-[acyl-carrier protein]. (3R)-3-Hydroxyoctanoyl-[acyl-carrier protein] + NADP+ <=> 3-Oxooctanoyl-[acp] + NADPH + H+ (R04536, EC 1.1.1.100). Catalysed by 3-oxoacyl-[acyl-carrier protein] reductase: fabG.
11. (3R)-3-Hydroxyoctanoyl-[acyl-carrier protein] <=> trans-Oct-2-enoyl-[acp]. (3R)-3-Hydroxyoctanoyl-[acyl-carrier protein] <=> trans-Oct-2-enoyl-[acp] + H2O (R04537, EC 4.2.1.59). Catalysed by 3-hydroxyacyl-[acyl-carrier-protein] dehydratase: fabZ.
12. trans-Oct-2-enoyl-[acp] <=> Octanoyl-[acp]. Octanoyl-[acp] + NAD+ <=> trans-Oct-2-enoyl-[acp] + NADH + H+ (R04958, EC 1.3.1.9). Catalysed by enoyl-[acyl-carrier protein] reductase I: CTRC69_00540. Alternatively: Octanoyl-[acp] + NADP+ <=> trans-Oct-2-enoyl-[acp] + NADPH + H+ (R04959, EC 1.3.1.10). Catalysed by enoyl-[acyl-carrier protein] reductase I: CTRC69_00540.
13. Octanoyl-[acp] + Malonyl-[acyl-carrier protein] => 3-Oxodecanoyl-[acp]. Octanoyl-[acp] + Malonyl-[acyl-carrier protein] <=> 3-Oxodecanoyl-[acp] + CO2 + Acyl-carrier protein (R04960, EC 2.3.1.179). Catalysed by 3-oxoacyl-[acyl-carrier-protein] synthase II: CTRC69_04110.
14. 3-Oxodecanoyl-[acp] <=> (3R)-3-Hydroxydecanoyl-[acyl-carrier protein]. (3R)-3-Hydroxydecanoyl-[acyl-carrier protein] + NADP+ <=> 3-Oxodecanoyl-[acp] + NADPH (R04534, EC 1.1.1.100). Catalysed by 3-oxoacyl-[acyl-carrier protein] reductase: fabG.
15. (3R)-3-Hydroxydecanoyl-[acyl-carrier protein] <=> trans-Dec-2-enoyl-[acp]. (3R)-3-Hydroxydecanoyl-[acyl-carrier protein] <=> trans-Dec-2-enoyl-[acp] + H2O (R04535, EC 4.2.1.59). Catalysed by 3-hydroxyacyl-[acyl-carrier-protein] dehydratase: fabZ.
16. trans-Dec-2-enoyl-[acp] <=> Decanoyl-[acp]. Decanoyl-[acp] + NAD+ <=> trans-Dec-2-enoyl-[acp] + NADH + H+ (R04961, EC 1.3.1.9). Catalysed by enoyl-[acyl-carrier protein] reductase I: CTRC69_00540. Alternatively: Decanoyl-[acp] + NADP+ <=> trans-Dec-2-enoyl-[acp] + NADPH + H+ (R04962, EC 1.3.1.10). Catalysed by enoyl-[acyl-carrier protein] reductase I: CTRC69_00540.
17. Decanoyl-[acp] + Malonyl-[acyl-carrier protein] => 3-Oxododecanoyl-[acp]. Decanoyl-[acp] + Malonyl-[acyl-carrier protein] <=> 3-Oxododecanoyl-[acp] + CO2 + Acyl-carrier protein (R04963, EC 2.3.1.179). Catalysed by 3-oxoacyl-[acyl-carrier-protein] synthase II: CTRC69_04110.
18. 3-Oxododecanoyl-[acp] <=> (3R)-3-Hydroxydodecanoyl-[acyl-carrier protein]. (3R)-3-Hydroxydodecanoyl-[acyl-carrier protein] + NADP+ <=> 3-Oxododecanoyl-[acp] + NADPH + H+ (R04964, EC 1.1.1.100). Catalysed by 3-oxoacyl-[acyl-carrier protein] reductase: fabG.
19. (3R)-3-Hydroxydodecanoyl-[acyl-carrier protein] <=> trans-Dodec-2-enoyl-[acp]. (3R)-3-Hydroxydodecanoyl-[acyl-carrier protein] <=> trans-Dodec-2-enoyl-[acp] + H2O (R04965, EC 4.2.1.59). Catalysed by 3-hydroxyacyl-[acyl-carrier-protein] dehydratase: fabZ.
20. trans-Dodec-2-enoyl-[acp] <=> Dodecanoyl-[acyl-carrier protein]. Dodecanoyl-[acyl-carrier protein] + NAD+ <=> trans-Dodec-2-enoyl-[acp] + NADH + H+ (R04724, EC 1.3.1.9). Catalysed by enoyl-[acyl-carrier protein] reductase I: CTRC69_00540. Alternatively: Dodecanoyl-[acyl-carrier protein] + NADP+ <=> trans-Dodec-2-enoyl-[acp] + NADPH + H+ (R04725, EC 1.3.1.10). Catalysed by enoyl-[acyl-carrier protein] reductase I: CTRC69_00540.
21. Dodecanoyl-[acyl-carrier protein] + Malonyl-[acyl-carrier protein] => 3-Oxotetradecanoyl-[acp]. Dodecanoyl-[acyl-carrier protein] + Malonyl-[acyl-carrier protein] <=> 3-Oxotetradecanoyl-[acp] + CO2 + Acyl-carrier protein (R04726, EC 2.3.1.179). Catalysed by 3-oxoacyl-[acyl-carrier-protein] synthase II: CTRC69_04110.
22. 3-Oxotetradecanoyl-[acp] <=> (3R)-3-Hydroxytetradecanoyl-[acyl-carrier protein]. (3R)-3-Hydroxytetradecanoyl-[acyl-carrier protein] + NADP+ <=> 3-Oxotetradecanoyl-[acp] + NADPH + H+ (R04566, EC 1.1.1.100). Catalysed by 3-oxoacyl-[acyl-carrier protein] reductase: fabG.
23. (3R)-3-Hydroxytetradecanoyl-[acyl-carrier protein] <=> trans-Tetradec-2-enoyl-[acp]. (3R)-3-Hydroxytetradecanoyl-[acyl-carrier protein] <=> trans-Tetradec-2-enoyl-[acp] + H2O (R04568, EC 4.2.1.59). Catalysed by 3-hydroxyacyl-[acyl-carrier-protein] dehydratase: fabZ.
24. trans-Tetradec-2-enoyl-[acp] <=> Tetradecanoyl-[acp]. Tetradecanoyl-[acp] + NAD+ <=> trans-Tetradec-2-enoyl-[acp] + NADH + H+ (R04966, EC 1.3.1.9). Catalysed by enoyl-[acyl-carrier protein] reductase I: CTRC69_00540. Alternatively: Tetradecanoyl-[acp] + NADP+ <=> trans-Tetradec-2-enoyl-[acp] + NADPH + H+ (R04967, EC 1.3.1.10). Catalysed by enoyl-[acyl-carrier protein] reductase I: CTRC69_00540.
25. Tetradecanoyl-[acp] + Malonyl-[acyl-carrier protein] => 3-Oxohexadecanoyl-[acp]. Tetradecanoyl-[acp] + Malonyl-[acyl-carrier protein] <=> 3-Oxohexadecanoyl-[acp] + CO2 + Acyl-carrier protein (R04968, EC 2.3.1.179). Catalysed by 3-oxoacyl-[acyl-carrier-protein] synthase II: CTRC69_04110.
26. 3-Oxohexadecanoyl-[acp] <=> (3R)-3-Hydroxypalmitoyl-[acyl-carrier protein]. (3R)-3-Hydroxypalmitoyl-[acyl-carrier protein] + NADP+ <=> 3-Oxohexadecanoyl-[acp] + NADPH + H+ (R04543, EC 1.1.1.100). Catalysed by 3-oxoacyl-[acyl-carrier protein] reductase: fabG.
27. (3R)-3-Hydroxypalmitoyl-[acyl-carrier protein] <=> trans-Hexadec-2-enoyl-[acp]. (3R)-3-Hydroxypalmitoyl-[acyl-carrier protein] <=> trans-Hexadec-2-enoyl-[acp] + H2O (R04544, EC 4.2.1.59). Catalysed by 3-hydroxyacyl-[acyl-carrier-protein] dehydratase: fabZ.
28. trans-Hexadec-2-enoyl-[acp] <=> Hexadecanoyl-[acp]. Hexadecanoyl-[acp] + NAD+ <=> trans-Hexadec-2-enoyl-[acp] + NADH + H+ (R04969, EC 1.3.1.9). Catalysed by enoyl-[acyl-carrier protein] reductase I: CTRC69_00540. Alternatively: Hexadecanoyl-[acp] + NADP+ <=> trans-Hexadec-2-enoyl-[acp] + NADPH + H+ (R04970, EC 1.3.1.10). Catalysed by enoyl-[acyl-carrier protein] reductase I: CTRC69_00540.

Fatty acid biosynthesis, initiation (module M00082, complete in this genome)
1. Acetyl-CoA <=> Malonyl-CoA. ATP + Acetyl-CoA + HCO3- <=> ADP + Orthophosphate + Malonyl-CoA (R00742, EC 6.4.1.2). Catalysed by acetyl-CoA carboxylase, biotin carboxylase subunit: CTRC69_00650; acetyl-CoA carboxylase carboxyl transferase subunit alpha: CTRC69_01385; acetyl-CoA carboxylase carboxyl transferase subunit beta: CTRC69_01530; acetyl-CoA carboxylase biotin carboxyl carrier protein: CTRC69_00645.
2. Malonyl-CoA => Malonyl-[acyl-carrier protein]. Malonyl-CoA + Acyl-carrier protein <=> CoA + Malonyl-[acyl-carrier protein] (R01626, EC 2.3.1.39). Catalysed by [acyl-carrier-protein] S-malonyltransferase: CTRC69_01245.
3. From the substrate of step 1: Acetyl-CoA => Acetyl-[acyl-carrier protein]. Reaction R01624. No gene is listed for this step.
4. Acetyl-[acyl-carrier protein] + Malonyl-[acyl-carrier protein] => Acetoacetyl-[acp]. Reaction R04355 (CTRC69_04110), as in step 1 of module M00083.
- Alternative to steps 3-4: Acetyl-CoA + Malonyl-[acyl-carrier protein] => Acetoacetyl-[acp]. Acetyl-CoA + Malonyl-[acyl-carrier protein] <=> Acetoacetyl-[acp] + CoA + CO2 (R10707, EC 2.3.1.180). Catalysed by 3-oxoacyl-[acyl-carrier-protein] synthase III: CTRC69_01250.

Further reactions
- Acyl-[acyl-carrier protein] + Malonyl-[acyl-carrier protein] => 3-Oxoacyl-[acyl-carrier protein]. Acyl-[acyl-carrier protein] + Malonyl-[acyl-carrier protein] <=> 3-Oxoacyl-[acyl-carrier protein] + CO2 + Acyl-carrier protein (R02768, EC 2.3.1.179). Catalysed by 3-oxoacyl-[acyl-carrier-protein] synthase II: CTRC69_04110.
- 3-Oxoacyl-[acyl-carrier protein] <=> (3R)-3-Hydroxyacyl-[acyl-carrier protein]. (3R)-3-Hydroxyacyl-[acyl-carrier protein] + NADP+ <=> 3-Oxoacyl-[acyl-carrier protein] + NADPH + H+ (R02767, EC 1.1.1.100). Catalysed by 3-oxoacyl-[acyl-carrier protein] reductase: fabG.
- (3R)-3-Hydroxyacyl-[acyl-carrier protein] <=> trans-2,3-Dehydroacyl-[acyl-carrier protein]. (3R)-3-Hydroxyacyl-[acyl-carrier protein] <=> trans-2,3-Dehydroacyl-[acyl-carrier protein] + H2O (R10208, EC 4.2.1.59). Catalysed by 3-hydroxyacyl-[acyl-carrier-protein] dehydratase: fabZ.
- trans-2,3-Dehydroacyl-[acyl-carrier protein] <=> Acyl-[acyl-carrier protein]. Acyl-[acyl-carrier protein] + NAD+ <=> trans-2,3-Dehydroacyl-[acyl-carrier protein] + NADH + H+ (R01403, EC 1.3.1.9). Catalysed by enoyl-[acyl-carrier protein] reductase I: CTRC69_00540.
- trans-2,3-Dehydroacyl-[acyl-carrier protein] <=> Acyl-[acyl-carrier protein]. Acyl-[acyl-carrier protein] + NADP+ <=> trans-2,3-Dehydroacyl-[acyl-carrier protein] + NADPH + H+ (R01404, EC 1.3.1.10). Catalysed by enoyl-[acyl-carrier protein] reductase I: CTRC69_00540.
- Hexadecanoyl-[acp] + Malonyl-[acyl-carrier protein] => 3-Oxostearoyl-[acp]. Hexadecanoyl-[acp] + Malonyl-[acyl-carrier protein] <=> 3-Oxostearoyl-[acp] + Acyl-carrier protein + CO2 (R07762, EC 2.3.1.179). Catalysed by 3-oxoacyl-[acyl-carrier-protein] synthase II: CTRC69_04110.
- 3-Oxostearoyl-[acp] <=> (3R)-3-Hydroxyoctadecanoyl-[acyl-carrier protein]. 3-Oxostearoyl-[acp] + NADPH + H+ <=> (3R)-3-Hydroxyoctadecanoyl-[acyl-carrier protein] + NADP+ (R07763, EC 1.1.1.100). Catalysed by 3-oxoacyl-[acyl-carrier protein] reductase: fabG.
- (3R)-3-Hydroxyoctadecanoyl-[acyl-carrier protein] <=> (2E)-Octadecenoyl-[acp]. (3R)-3-Hydroxyoctadecanoyl-[acyl-carrier protein] <=> (2E)-Octadecenoyl-[acp] + H2O (R07764, EC 2.3.1.-, 4.2.1.-). Catalysed by 3-hydroxyacyl-[acyl-carrier-protein] dehydratase: fabZ.
- (2E)-Octadecenoyl-[acp] <=> Octadecanoyl-[acyl-carrier protein]. (2E)-Octadecenoyl-[acp] + NADH + H+ <=> Octadecanoyl-[acyl-carrier protein] + NAD+ (R07765, EC 1.3.1.9). Catalysed by enoyl-[acyl-carrier protein] reductase I: CTRC69_00540.

Other genes on the map
- acpP (CTRC69_01235): acyl carrier protein [K02078]

Modules complete in this genome
- Fatty acid biosynthesis, initiation (M00082)
- Fatty acid biosynthesis, elongation (M00083)
